One subsystem of Model Exported from COBRA Toolbox (emilpaulitz/PCM), a genome-scale metabolic model of Arabidopsis thaliana: 6 reactions and 9 genes.

- NADP+ + 2-C-Methyl-D-erythritol_4-phosphate ⇌ NADPH + H+, proton + 1-Deoxy-D-xylulose_5-phosphate in the chloroplast. 1-deoxy-D-xylulose-5-phosphate_isomeroreductase (EC 1.1.1.267), encoded by DXR or lcl_NC_015440.3_prot_NP_001234553.2_2622.
- Pyruvate + H+, proton + Glyceraldehyde 3-phosphate → CO2, carbon dioxide + 1-Deoxy-D-xylulose_5-phosphate in the chloroplast. 1-deoxy-D-xylulose-5-phosphate_synthase (EC 2.2.1.7), encoded by dxs2 or lcl_NC_015438.3_prot_NP_001234672.1_1430.
- Cytidine triphosphate + H+, proton + 2-C-Methyl-D-erythritol_4-phosphate ⇌ Diphosphate, Pyrophosphate + 4-Cytidine_5-diphospho-2-C-methyl-D-erythritol in the chloroplast. 2-C-methyl-D-erythritol 4-phosphate cytidylyltransferase (EC 2.7.7.60), encoded by LOC101251334.
- Adenosine 5-triphosphate + 4-Cytidine_5-diphospho-2-C-methyl-D-erythritol → Adenosine 5-diphosphate + H+, proton + 2-Phospho-4-cytidine_5-diphospho-2-C-methyl-D-erythritol in the chloroplast. CDP-ME_kinase (EC 2.7.1.148), encoded by LOC543658.
- H+, proton + 2 Reduced ferredoxin + 2-C-Methyl-D-erythritol 2 4-cyclodiphosphate → H2O, water + 2 Oxidized ferredoxin + [PR0101] 1-Hydroxy-2-methyl-2-butenyl_4-diphosphate in the chloroplast. (E)-4-hydroxy-3-methylbut-2-enyl-diphosphate synthase (EC 1.17.7.1), encoded by HDS or lcl_NC_015448.3_prot_NP_001234648.1_2105 or lcl_NC_015448.3_prot_NP_001332792.1_2104.
- [PR0101] Isopentenyl_diphosphate + Dimethylallyl_diphosphate → Diphosphate, Pyrophosphate + Geranyl_diphosphate in the chloroplast. dimethylallyltranstransferase_d0 (EC 2.5.1.1), no gene assigned.

Subsystem: terpenoid backbone biosynthesis, MEP/DOXP pathway